Pathway: Thiamine metabolism - Sphingorhabdus sp. M41
KEGG pathway sphg00730
Organism: Sphingorhabdus sp. M41 (Prokaryotes > Bacteria > Alphaproteobacteria > Sphingorhabdus)
Projected from a reference pathway through KEGG orthologs, so not all of it need apply to this organism.
Class: Metabolism > Metabolism of cofactors and vitamins

## Thiamine biosynthesis, prokaryotes, AIR (+ DXP/tyrosine) => TMP/TPP (module M00127, partly present)
1) Sulfur-carrier protein => Adenylyl-[sulfur-carrier protein]. Reaction R07459. No gene is listed for this step.
2) Adenylyl-[sulfur-carrier protein] => Thiocarboxy-[sulfur-carrier protein]. Reaction R07461. No gene is listed for this step.
3) New starting compound: L-Tyrosine => Iminoglycine. Reaction R10246. No gene is listed for this step.
4) 1-Deoxy-D-xylulose 5-phosphate + Iminoglycine + Thiocarboxy-[sulfur-carrier protein] => 2-[(2R,5Z)-2-Carboxy-4-methylthiazol-5(2H)-ylidene]ethyl phosphate. 1-Deoxy-D-xylulose 5-phosphate + Iminoglycine + Thiocarboxy-[sulfur-carrier protein] <=> 2-[(2R,5Z)-2-Carboxy-4-methylthiazol-5(2H)-ylidene]ethyl phosphate + Sulfur-carrier protein + 2 H2O (R10247, EC 2.8.1.10). Catalysed by thiazole synthase: AZE99_14700.
5) 2-[(2R,5Z)-2-Carboxy-4-methylthiazol-5(2H)-ylidene]ethyl phosphate => 2-(2-Carboxy-4-methylthiazol-5-yl)ethyl phosphate. Reaction R09977. No gene is listed for this step.
6) New starting compound: Aminoimidazole ribotide => 4-Amino-2-methyl-5-(phosphooxymethyl)pyrimidine. Aminoimidazole ribotide + S-Adenosyl-L-methionine <=> 4-Amino-2-methyl-5-(phosphooxymethyl)pyrimidine + 5'-Deoxyadenosine + L-Methionine + Formate + CO (R03472, EC 4.1.99.17). Catalysed by phosphomethylpyrimidine synthase: AZE99_09560.
7) 4-Amino-2-methyl-5-(phosphooxymethyl)pyrimidine => 4-Amino-5-hydroxymethyl-2-methylpyrimidine diphosphate. ATP + 4-Amino-2-methyl-5-(phosphooxymethyl)pyrimidine <=> ADP + 4-Amino-5-hydroxymethyl-2-methylpyrimidine diphosphate (R04509, EC 2.7.4.7). Catalysed by hydroxymethylpyrimidine/phosphomethylpyrimidine kinase: AZE99_08785.
8) 4-Amino-5-hydroxymethyl-2-methylpyrimidine diphosphate + 2-(2-Carboxy-4-methylthiazol-5-yl)ethyl phosphate => Thiamin monophosphate. 4-Amino-5-hydroxymethyl-2-methylpyrimidine diphosphate + 2-(2-Carboxy-4-methylthiazol-5-yl)ethyl phosphate <=> Thiamin monophosphate + Diphosphate + CO2 (R10712, EC 2.5.1.3). Catalysed by thiamine-phosphate pyrophosphorylase: AZE99_00190, AZE99_06080.
9) Thiamin monophosphate => Thiamin diphosphate. ATP + Thiamin monophosphate <=> ADP + Thiamin diphosphate (R00617, EC 2.7.4.16). Catalysed by thiamine-monophosphate kinase: AZE99_10940.

## Thiamine salvage pathway, HMP/HET => TMP (module M00899, partly present)
1) 5-(2-Hydroxyethyl)-4-methylthiazole => 4-Methyl-5-(2-phosphooxyethyl)thiazole. Reaction R04448. No gene is listed for this step.
2) New starting compound: 4-Amino-5-hydroxymethyl-2-methylpyrimidine => 4-Amino-2-methyl-5-(phosphooxymethyl)pyrimidine. ATP + 4-Amino-5-hydroxymethyl-2-methylpyrimidine <=> ADP + 4-Amino-2-methyl-5-(phosphooxymethyl)pyrimidine (R03471, EC 2.7.1.49). Catalysed by hydroxymethylpyrimidine/phosphomethylpyrimidine kinase: AZE99_08785.
3) 4-Amino-2-methyl-5-(phosphooxymethyl)pyrimidine => 4-Amino-5-hydroxymethyl-2-methylpyrimidine diphosphate. Reaction R04509 (AZE99_08785), as in step 7 of module M00127.
4) 4-Amino-5-hydroxymethyl-2-methylpyrimidine diphosphate + 4-Methyl-5-(2-phosphooxyethyl)thiazole => Thiamin monophosphate. 4-Amino-5-hydroxymethyl-2-methylpyrimidine diphosphate + 4-Methyl-5-(2-phosphooxyethyl)thiazole <=> Diphosphate + Thiamin monophosphate (R03223, EC 2.5.1.3). Catalysed by thiamine-phosphate pyrophosphorylase: AZE99_00190, AZE99_06080.

## Further reactions
- Thiamin diphosphate => Thiamin triphosphate. Thiamin diphosphate + ADP <=> Thiamin triphosphate + AMP (R11319, EC 2.7.4.3). Catalysed by adenylate kinase: AZE99_04310.
- D-Glyceraldehyde 3-phosphate + Pyruvate => 1-Deoxy-D-xylulose 5-phosphate. Pyruvate + D-Glyceraldehyde 3-phosphate <=> 1-Deoxy-D-xylulose 5-phosphate + CO2 (R05636, EC 2.2.1.7). Catalysed by 1-deoxy-D-xylulose-5-phosphate synthase: AZE99_01125.
- [Enzyme]-cysteine + L-Cysteine => [Enzyme]-S-sulfanylcysteine. [Enzyme]-cysteine + L-Cysteine <=> [Enzyme]-S-sulfanylcysteine + L-Alanine (R07460, EC 2.8.1.7). Catalysed by cysteine desulfurase: AZE99_03500, AZE99_06960, AZE99_06965.
